Reactions with no subsystem in an organism or community that the file does not name
Subsystem of ZS_bin_16_pep (JianfengLiu1/Biohydrogen_GEMs_iMeta), a genome-scale metabolic model of an organism or community that the file does not name. It holds 10 reactions and 1 gene.

1. Carbamate kinase (CBMK4)
   ATP + CO2 + Ammonia => ADP + Carbamoyl phosphate + H+  (cytosol)

2. Carboxylic acid dissociation (H2CO3D2)
   H+ + Bicarbonate <=> Carbonic acid  (cytosol)
   Genes: none (spontaneous)
   MetaNetX MNXR138494

3. Thymidine kinase GTPThymidine (TMDK2)
   GTP + Thymidine => DTMP + GDP + H+  (cytosol)
   Genes: ZS_bin_16_GM000135

4. Glycine oxidoreductase (NADH) (GOR1)
   Glycine + H2O + Nicotinamide adenine dinucleotide => Glyoxylate + 2 H+ + Nicotinamide adenine dinucleotide - reduced + Ammonia  (cytosol)

5. ADD_respiratory1
   7 ADP + 11 H+ + 4 Nicotinamide adenine dinucleotide - reduced + 2 O2 + 7 Phosphate => 7 ATP + 11 H2O + 4 Nicotinamide adenine dinucleotide  (cytosol)

6. NADH
   Nicotinamide adenine dinucleotide - reduced <=> Nicotinamide adenine dinucleotide  (cytosol)

7. NADPH
   Nicotinamide adenine dinucleotide phosphate - reduced <=> Nicotinamide adenine dinucleotide phosphate  (cytosol)

8. Aromatic amino acid aminotransferase phenylalanine (araphe3)
   Indolepyruvate + L-Phenylalanine <=> Phenylpyruvate + L-Tryptophan  (cytosol)

9. Aromatic amino acid aminotransferase tryptophan (aratry2)
   (S)-3-Methyl-2-oxopentanoate + L-Tryptophan <=> L-Isoleucine + Indolepyruvate  (cytosol)

10. Biomass reaction (Growth)
   0.000223 10-Formyltetrahydrofolate + 0.513689 L-Alanine + 0.000223 S-Adenosyl-L-methionine + 0.295792 L-Arginine + 0.241055 L-Asparagine + 0.241055 L-Aspartate + 54.1248 ATP + 0.005205 Calcium + 0.005205 Chloride + 0.000576 Coenzyme A + 0.0001 Co2+ + 0.133508 CTP + 0.000709 Copper + 0.09158 L-Cysteine + 0.026166 DATP + 0.027017 DCTP + 0.027017 DGTP + 0.026166 DTTP + 0.000223 Flavin adenine dinucleotide oxidized + 0.006715 Fe2+ + 0.007808 Iron (Fe3+) + 0.26316 L-Glutamine + 0.26316 L-Glutamate + 0.612638 Glycine + 0.215096 GTP + 48.6015 H2O + 0.094738 L-Histidine + 0.290529 L-Isoleucine + 0.195193 Potassium + 0.450531 L-Leucine + 0.343161 L-Lysine + 0.153686 L-Methionine + 0.008675 Magnesium + 0.000223 5,10-Methylenetetrahydrofolate + 0.000691 Manganese + 0.0001 Menaquinol 8 + 0.001831 Nicotinamide adenine dinucleotide + 0.000447 Nicotinamide adenine dinucleotide phosphate + 0.185265 L-Phenylalanine + 0.221055 L-Proline + 0.000223 Pyridoxal 5'-phosphate + 0.000223 Riboflavin C17H20N4O6 + 0.215792 L-Serine + 0.004338 Sulfate + 0.000223 5,6,7,8-Tetrahydrofolate + 0.000223 Thiamine diphosphate + 0.253687 L-Threonine + 0.056843 L-Tryptophan + 0.137896 L-Tyrosine + 0.1 Undecaprenyl-diphospho-N-acetylmuramoyl-(N-acetylglucosamine)-L-ala-D-glu-meso-2,6-diaminopimeloyl-D-ala-D-ala + 0.144104 UTP + 0.423162 L-Valine + 0.000341 Zinc => 53.95 ADP + 53.95 H+ + 53.9457 Phosphate + 0.773903 Diphosphate  (cytosol)